# De Novo Triacylglycerol Biosynthesis TG(24:0/22:5(4Z,7Z,10Z,13Z,16Z)/18:4(6Z,9Z,12Z,15Z)) (SMP0154033)

Organism: Bos taurus
Category: Metabolite Pathway / Metabolic
Propagated by homology from SMP0020508

## Description
A triglyceride (TG, triacylglycerol, TAG, or triacylglyceride) is an ester derived from glycerol and three fatty acids. Triglycerides are the main constituents of body fat in humans and other animals, as well as vegetable fat. They are also present in the blood to enable the bidirectional transference of adipose fat and blood glucose from the liver, and are a major component of human skin oils. (Wikipedia) De novo biosynthesis of triglycerides is also known as the phosphatidic acid pathway, and it is mainly associated with the liver and adipose tissue. All membrane-localized enzymes are coloured dark green in the image. First, dihydroxyacetone phosphate (or glycerone phosphate) from glycolysis is used by the cytosolic enzyme glycerol-3-phosphate dehydrogenase [NAD(+)] to synthesize sn-glycerol 3-phosphate. Second, the mitochondrial outer membrane enzyme glycerol-3-phosphate acyltransferase esterifies an acyl-group to the sn-1 position of sn-glycerol 3-phosphate to form 1-acyl-sn-glycerol 3-phosphate (lysophosphatidic acid or LPA). The next three steps are localized to the endoplasmic reticulum membrane. The enzyme 1-acyl-sn-glycerol-3-phosphate acyltransferase converts LPA into phosphatidic acid (1,2-diacyl-sn-glycerol 3-phosphate) by esterifying an acyl-group to the sn-2 position of the glycerol backbone. Next, magnesium-dependent phosphatidate phosphatase catalyzes the conversion of phosphatidic acid into diacylglycerol. Last, the enzyme diacylglycerol O-acyltransferase synthesizes triacylglycerol from diacylglycerol and a fatty acyl-CoA.

## Reactions among these elements
1. Dihydroxyacetone phosphate + NADH => Glycerol 3-phosphate + NAD; catalyst: Glycerol-3-phosphate dehydrogenase [NAD(+)], cytoplasmic (GPD1)
2. Tetracosanoyl-CoA   + Glycerol 3-phosphate => Coenzyme A + LysoPA(24:0/0:0); catalyst: Glycerol-3-phosphate acyltransferase (GNPAT)
3. LysoPA(24:0/0:0) + Osbondoyl-CoA => Coenzyme A + PA(24:0/22:5(4Z,7Z,10Z,13Z,16Z)); catalyst: 1-Acyl-sn-glycerol-3-phosphate acyltransferase
4. PA(24:0/22:5(4Z,7Z,10Z,13Z,16Z)) + Water => DG(24:0/22:5(4Z,7Z,10Z,13Z,16Z)/0:0) + Phosphate; catalyst: Phosphatidate phosphatase
5. DG(24:0/22:5(4Z,7Z,10Z,13Z,16Z)/0:0) + Stearidonoyl-CoA => TG(24:0/22:5(4Z,7Z,10Z,13Z,16Z)/18:4(6Z,9Z,12Z,15Z)) + Coenzyme A; catalyst: Diacylglycerol O-acyltransferase

## Proteins
Glycerol-3-phosphate dehydrogenase [NAD(+)], cytoplasmic (GPD1, Q5EA88)

## Metabolites
Coenzyme A; DG(24:0/22:5(4Z,7Z,10Z,13Z,16Z)/0:0); Dihydroxyacetone phosphate; Glycerol 3-phosphate; Hydrogen Ion; LysoPA(24:0/0:0); NAD; NADH; Osbondoyl-CoA; PA(24:0/22:5(4Z,7Z,10Z,13Z,16Z)); Phosphate; Stearidonoyl-CoA; Tetracosanoyl-CoA  ; TG(24:0/22:5(4Z,7Z,10Z,13Z,16Z)/18:4(6Z,9Z,12Z,15Z)); Water

## References
PMID 16305752, PMID 16276094, PMID 11860120, PMID 19393038, PMID 11827942, PMID 12077321